One subsystem of Bacteroides fragilis YCH46 (cgj-tang/MAMBO_MCMC_run), a genome-scale metabolic model of Bacteroides fragilis YCH46: 3 reactions and 4 genes.
The model file names no subsystems; reactions are grouped by the subsystem or pathway that their identifiers have in BiGG, VMH, KEGG or MetaCyc, so a group may be only a fragment of its pathway.

- 2-Dehydropantoate + proton + Nicotinamide adenine dinucleotide phosphate - reduced <-> Nicotinamide adenine dinucleotide phosphate + (R)-Pantoate in the cytosol. 2 dehydropantoate 2 reductase (EC 1.1.1.169), encoded by 6666666.58861.peg.4718 or 6666666.58861.peg.3880.
- ATP + proton + Pantetheine 4'-phosphate -> Dephospho-CoA + Diphosphate in the cytosol. Phosphopantetheine adenylyltransferase (EC 2.7.7.3), encoded by 6666666.58861.peg.4685.
- D-4'-Phosphopantothenate + CTP + L-cysteine -> N-((R)-4-Phosphopantothenoyl)-L-cysteine + CMP + proton + Diphosphate in the cytosol. (R)-4-Phosphopantothenate:L-cysteine ligase EC:6.3.2.5, encoded by 6666666.58861.peg.3067.

Genes: 6666666.58861.peg.4718, 6666666.58861.peg.3880, 6666666.58861.peg.4685, 6666666.58861.peg.3067

Subsystem: COA SYNTHESIS